fluoroacetate and fluorothreonine biosynthesis in an organism or community that the file does not name
Subsystem of GCA_025147325.1 (dienerlab/2026_strain_course), a genome-scale metabolic model of an organism or community that the file does not name. It holds 11 reactions and 2 genes.

reaction | equation | compartment | EC | gene rule | PMID
Adenosine:phosphate alpha-D-ribosyltransferase | Phosphate + Adenosine ⇌ Adenine + Ribose 1-phosphate | cytosol | 2.4.2.1 | CP102262_1_1322 or CP102262_1_3127 | -
Deoxyadenosine:orthophosphate ribosyltransferase | Phosphate + Deoxyadenosine ⇌ Adenine + deoxyribose-1-phosphate | cytosol | 2.4.2.1 | CP102262_1_1322 or CP102262_1_3127 | -
Deoxyguanosine:orthophosphate ribosyltransferase | Phosphate + Deoxyguanosine ⇌ Guanine + deoxyribose-1-phosphate | cytosol | 2.4.2.1 | CP102262_1_1322 or CP102262_1_3127 | -
guanosine:phosphate alpha-D-ribosyltransferase | Phosphate + Guanosine ⇌ Ribose 1-phosphate + Guanine | cytosol | 2.4.2.1 | CP102262_1_1322 or CP102262_1_3127 | -
inosine:phosphate alpha-D-ribosyltransferase | Phosphate + Inosine ⇌ Ribose 1-phosphate + HYXN | cytosol | 2.4.2.1 | CP102262_1_1322 or CP102262_1_3127 | -
Deoxyinosine:orthophosphate ribosyltransferase | Phosphate + Deoxyinosine ⇌ HYXN + deoxyribose-1-phosphate | cytosol | 2.4.2.1 | CP102262_1_1322 or CP102262_1_3127 | -
deoxyuridine:orthophosphate 2-deoxy-D-ribosyltransferase | Phosphate + Deoxyuridine ⇌ Uracil + deoxyribose-1-phosphate | cytosol | 2.4.2.1 | CP102262_1_1322 or CP102262_1_3127 | -
purine-nucleoside:phosphate ribosyltransferase | Phosphate + Nebularine ⇌ Ribose 1-phosphate + Purine | cytosol | 2.4.2.1 | CP102262_1_1322 or CP102262_1_3127 | -
N-Ribosylnicotinamide:orthophosphate ribosyltransferase | Phosphate + N-Ribosylnicotinamide → H+ + Ribose 1-phosphate + Nicotinamide | cytosol | 2.4.2.1 | CP102262_1_1322 or CP102262_1_3127 | -
Nicotinate D-ribonucleoside:orthophosphate ribosyltransferase | Phosphate + Nicotinate D-ribonucleoside → H+ + Ribose 1-phosphate + Niacin | cytosol | 2.4.2.1 | CP102262_1_1322 or CP102262_1_3127 | -
Xanthosine:orthophosphate ribosyltransferase | Phosphate + Xanthosine → Ribose 1-phosphate + XAN | cytosol | 2.4.2.1 | CP102262_1_1322 or CP102262_1_3127 | -